A KEGG organism pathway
Organism: Candidatus Nitrotoga sp. AM1P (Prokaryotes > Bacteria > Betaproteobacteria > Nitrotoga)
Derived from the reference map by orthology, which does not show that the pathway is active here.

[Reaction sequence 1 (genes listed for only part of it)]
1) CO2 + D-Ribulose 1,5-bisphosphate => 3-Phospho-D-glycerate. D-Ribulose 1,5-bisphosphate + CO2 + H2O <=> 2 3-Phospho-D-glycerate (R00024, EC 4.1.1.39). Catalysed by ribulose-bisphosphate carboxylase large chain: cbbL (W01_03450); ribulose-bisphosphate carboxylase small chain: cbbS (W01_03440).
2) 3-Phospho-D-glycerate <=> 3-Phospho-D-glyceroyl phosphate. ATP + 3-Phospho-D-glycerate <=> ADP + 3-Phospho-D-glyceroyl phosphate (R01512, EC 2.7.2.3). Catalysed by phosphoglycerate kinase: pgk (W01_17620).
3) 3-Phospho-D-glyceroyl phosphate <=> D-Glyceraldehyde 3-phosphate. D-Glyceraldehyde 3-phosphate + Orthophosphate + NAD+ <=> 3-Phospho-D-glyceroyl phosphate + NADH + H+ (R01061, EC 1.2.1.12). Catalysed by glyceraldehyde 3-phosphate dehydrogenase (phosphorylating): gapA (W01_17610).
4) D-Glyceraldehyde 3-phosphate <=> Glycerone phosphate (R01015, EC 5.3.1.1). Catalysed by triosephosphate isomerase (TIM): tpiA (W01_09390).
5) D-Glyceraldehyde 3-phosphate + Glycerone phosphate <=> D-Fructose 1,6-bisphosphate. D-Fructose 1,6-bisphosphate <=> Glycerone phosphate + D-Glyceraldehyde 3-phosphate (R01068, EC 4.1.2.13). Catalysed by fructose-bisphosphate aldolase, class I: W01_20120; fructose-bisphosphate aldolase, class II: fda (W01_17640).
6) D-Fructose 1,6-bisphosphate => D-Fructose 6-phosphate. D-Fructose 1,6-bisphosphate + H2O <=> D-Fructose 6-phosphate + Orthophosphate (R00762, EC 3.1.3.11). Catalysed by fructose-1,6-bisphosphatase I: fbp_1 (W01_12540).
7) D-Fructose 6-phosphate + D-Glyceraldehyde 3-phosphate <=> D-Erythrose 4-phosphate + D-Xylulose 5-phosphate (R01067, EC 2.2.1.1). Catalysed by transketolase: tktA_1 (W01_17600), tktA_2 (W01_20150).
8) D-Erythrose 4-phosphate + Glycerone phosphate => Sedoheptulose 1,7-bisphosphate. Sedoheptulose 1,7-bisphosphate <=> Glycerone phosphate + D-Erythrose 4-phosphate (R01829, EC 4.1.2.13). Catalysed by fructose-bisphosphate aldolase, class I: W01_20120; fructose-bisphosphate aldolase, class II: fda.
9) From the product of step 7: D-Erythrose 4-phosphate + D-Fructose 6-phosphate <=> Sedoheptulose 7-phosphate + D-Glyceraldehyde 3-phosphate. Sedoheptulose 7-phosphate + D-Glyceraldehyde 3-phosphate <=> D-Erythrose 4-phosphate + D-Fructose 6-phosphate (R08575, EC 2.2.1.2). Catalysed by transaldolase: tal_1 (W01_05620), tal_2 (W01_11700), tal_3 (W01_20170).
10) From the product of step 8: Sedoheptulose 1,7-bisphosphate => Sedoheptulose 7-phosphate. Reaction R01845. No gene is listed for this step.
11) Sedoheptulose 7-phosphate + D-Glyceraldehyde 3-phosphate <=> D-Ribose 5-phosphate + D-Xylulose 5-phosphate (R01641, EC 2.2.1.1). Catalysed by transketolase: tktA_1, tktA_2.
12) D-Ribose 5-phosphate <=> D-Ribulose 5-phosphate (R01056, EC 5.3.1.6). Catalysed by ribose 5-phosphate isomerase A: rpiA (W01_16500).
13) From the product of step 11: D-Xylulose 5-phosphate <=> D-Ribulose 5-phosphate. D-Ribulose 5-phosphate <=> D-Xylulose 5-phosphate (R01529, EC 5.1.3.1). Catalysed by ribulose-phosphate 3-epimerase: rpe_1 (W01_01100), rpe_2 (W01_13230).
14) D-Ribulose 5-phosphate => D-Ribulose 1,5-bisphosphate. ATP + D-Ribulose 5-phosphate <=> ADP + D-Ribulose 1,5-bisphosphate (R01523, EC 2.7.1.19). Catalysed by phosphoribulokinase: prk (W01_12480).

[Reaction sequence 2]
1) beta-D-Glucose 6-phosphate => D-Glucono-1,5-lactone 6-phosphate. beta-D-Glucose 6-phosphate + NADP+ <=> D-Glucono-1,5-lactone 6-phosphate + NADPH + H+ (R02736, EC 1.1.1.363, 1.1.1.49). Catalysed by glucose-6-phosphate 1-dehydrogenase: zwf_1 (W01_05610), W01_11720, zwf_2 (W01_20180). Alternatively: beta-D-Glucose 6-phosphate + NAD+ <=> D-Glucono-1,5-lactone 6-phosphate + NADH + H+ (R10907, EC 1.1.1.363). Catalysed by glucose-6-phosphate 1-dehydrogenase: zwf_1, W01_11720, zwf_2.
2) D-Glucono-1,5-lactone 6-phosphate => 6-Phospho-D-gluconate. D-Glucono-1,5-lactone 6-phosphate + H2O <=> 6-Phospho-D-gluconate (R02035, EC 3.1.1.31). Catalysed by 6-phosphogluconolactonase: nagB (W01_01040).
3) 6-Phospho-D-gluconate => D-Ribulose 5-phosphate. 6-Phospho-D-gluconate + NADP+ <=> D-Ribulose 5-phosphate + CO2 + NADPH + H+ (R01528, EC 1.1.1.44). Catalysed by 6-phosphogluconate dehydrogenase: W01_05590. Alternatively: 6-Phospho-D-gluconate + NAD+ <=> D-Ribulose 5-phosphate + CO2 + NADH + H+ (R10221, EC 1.1.1.343). Catalysed by 6-phosphogluconate dehydrogenase: W01_05590.
4) D-Ribulose 5-phosphate <=> D-Xylulose 5-phosphate. Reaction R01529 (rpe_1, rpe_2), as in step 13 of reaction sequence 1.
5) From the product of step 3: D-Ribulose 5-phosphate <=> D-Ribose 5-phosphate. Reaction R01056 (rpiA), as in step 12 of reaction sequence 1.
6) D-Ribose 5-phosphate + D-Xylulose 5-phosphate <=> Sedoheptulose 7-phosphate + D-Glyceraldehyde 3-phosphate. Reaction R01641 (tktA_1, tktA_2), as in step 11 of reaction sequence 1.
7) Sedoheptulose 7-phosphate + D-Glyceraldehyde 3-phosphate <=> D-Erythrose 4-phosphate + D-Fructose 6-phosphate. Reaction R08575 (tal_1, tal_2, tal_3), as in step 9 of reaction sequence 1.
8) D-Erythrose 4-phosphate + D-Xylulose 5-phosphate <=> D-Fructose 6-phosphate + D-Glyceraldehyde 3-phosphate. Reaction R01067 (tktA_1, tktA_2), as in step 7 of reaction sequence 1.
9) D-Fructose 6-phosphate <=> alpha-D-Glucose 6-phosphate. alpha-D-Glucose 6-phosphate <=> D-Fructose 6-phosphate (R13199, EC 5.3.1.9). Catalysed by glucose-6-phosphate isomerase: pgi (W01_06990).
10) alpha-D-Glucose 6-phosphate <=> beta-D-Glucose 6-phosphate (R02739, EC 5.3.1.9). Catalysed by glucose-6-phosphate isomerase: pgi.

[Reaction sequence 3]
1) alpha-D-Glucose => alpha-D-Glucose 6-phosphate. ATP + alpha-D-Glucose <=> ADP + alpha-D-Glucose 6-phosphate (R01786, EC 2.7.1.2). Catalysed by glucokinase: glk (W01_05600).
2) alpha-D-Glucose 6-phosphate <=> D-Fructose 6-phosphate. Reaction R13199 (pgi), as in step 9 of reaction sequence 2.
3) D-Fructose 6-phosphate => D-Fructose 1,6-bisphosphate. ATP + D-Fructose 6-phosphate <=> ADP + D-Fructose 1,6-bisphosphate (R00756, EC 2.7.1.11). Catalysed by ATP-dependent phosphofructokinase / diphosphate-dependent phosphofructokinase: pfp (W01_14700).
4) D-Fructose 1,6-bisphosphate <=> Glycerone phosphate + D-Glyceraldehyde 3-phosphate. Reaction R01068 (W01_20120, fda), as in step 5 of reaction sequence 1.
5) Glycerone phosphate <=> D-Glyceraldehyde 3-phosphate. Reaction R01015 (tpiA), as in step 4 of reaction sequence 1.
6) D-Glyceraldehyde 3-phosphate <=> 3-Phospho-D-glyceroyl phosphate. Reaction R01061 (gapA), as in step 3 of reaction sequence 1.
7) 3-Phospho-D-glyceroyl phosphate <=> 3-Phospho-D-glycerate. Reaction R01512 (pgk), as in step 2 of reaction sequence 1.
8) 3-Phospho-D-glycerate <=> 2-Phospho-D-glycerate. 2-Phospho-D-glycerate <=> 3-Phospho-D-glycerate (R01518, EC 5.4.2.12). Catalysed by 2,3-bisphosphoglycerate-independent phosphoglycerate mutase: gpmI (W01_12380).
9) 2-Phospho-D-glycerate <=> Phosphoenolpyruvate. 2-Phospho-D-glycerate <=> Phosphoenolpyruvate + H2O (R00658, EC 4.2.1.11). Catalysed by enolase 1/2/3: eno (W01_02530).
10) Phosphoenolpyruvate => Pyruvate. ATP + Pyruvate <=> ADP + Phosphoenolpyruvate (R00200, EC 2.7.1.40). Catalysed by pyruvate kinase: pykA (W01_17630), W01_18010.

[Reaction sequence 4]
1) Acetyl-CoA + Oxaloacetate <=> Citrate. Citrate + CoA <=> Acetyl-CoA + H2O + Oxaloacetate (R00351, EC 2.3.3.1). Catalysed by citrate synthase: gltA (W01_10890).
2) Citrate => Isocitrate. Citrate <=> cis-Aconitate + H2O (R01325, EC 4.2.1.3). Catalysed by aconitate hydratase: acnA (W01_24870). Then: Isocitrate <=> cis-Aconitate + H2O (R01900, EC 4.2.1.3). Catalysed by aconitate hydratase: acnA. Alternatively: Citrate <=> Isocitrate (R01324, EC 4.2.1.3). Catalysed by aconitate hydratase: acnA.
3) Isocitrate => 2-Oxoglutarate. Isocitrate + NADP+ <=> Oxalosuccinate + NADPH + H+ (R01899, EC 1.1.1.42). Catalysed by isocitrate dehydrogenase: icd (W01_26200). Then: Oxalosuccinate <=> 2-Oxoglutarate + CO2 (R00268, EC 1.1.1.42). Catalysed by isocitrate dehydrogenase: icd. Alternatively: Isocitrate + NADP+ <=> 2-Oxoglutarate + CO2 + NADPH + H+ (R00267, EC 1.1.1.42). Catalysed by isocitrate dehydrogenase: icd.
4) 2-Oxoglutarate + Enzyme N6-(lipoyl)lysine => [Dihydrolipoyllysine-residue succinyltransferase] S-succinyldihydrolipoyllysine. 2-Oxoglutarate + Thiamin diphosphate <=> 3-Carboxy-1-hydroxypropyl-ThPP + CO2 (R00621, EC 1.2.4.2). Catalysed by 2-oxoglutarate dehydrogenase E1 component: sucA (W01_10880). Then: 3-Carboxy-1-hydroxypropyl-ThPP + Enzyme N6-(lipoyl)lysine <=> [Dihydrolipoyllysine-residue succinyltransferase] S-succinyldihydrolipoyllysine + Thiamin diphosphate (R03316, EC 1.2.4.2). Catalysed by 2-oxoglutarate dehydrogenase E1 component: sucA. Alternatively: 2-Oxoglutarate + Enzyme N6-(lipoyl)lysine <=> [Dihydrolipoyllysine-residue succinyltransferase] S-succinyldihydrolipoyllysine + CO2 (R01700, EC 1.2.4.2). Catalysed by 2-oxoglutarate dehydrogenase E1 component: sucA.
5) [Dihydrolipoyllysine-residue succinyltransferase] S-succinyldihydrolipoyllysine => Succinyl-CoA + Enzyme N6-(dihydrolipoyl)lysine. Succinyl-CoA + Enzyme N6-(dihydrolipoyl)lysine <=> CoA + [Dihydrolipoyllysine-residue succinyltransferase] S-succinyldihydrolipoyllysine (R02570, EC 2.3.1.61). Catalysed by 2-oxoglutarate dehydrogenase E2 component (dihydrolipoamide succinyltransferase): sucB (W01_10870).
6) Enzyme N6-(dihydrolipoyl)lysine => Enzyme N6-(lipoyl)lysine. Enzyme N6-(dihydrolipoyl)lysine + NAD+ <=> Enzyme N6-(lipoyl)lysine + NADH + H+ (R07618, EC 1.8.1.4). Catalysed by dihydrolipoyl dehydrogenase: lpd (W01_10860), lpdA (W01_22720).
7) Succinyl-CoA <=> Succinate. ATP + Succinate + CoA <=> ADP + Orthophosphate + Succinyl-CoA (R00405, EC 6.2.1.5). Catalysed by succinyl-CoA synthetase alpha subunit: sucD_2 (W01_14250); succinyl-CoA synthetase beta subunit: sucC_2 (W01_14260).
8) Succinate <=> Fumarate. Quinone + Succinate <=> Hydroquinone + Fumarate (R02164, EC 1.3.5.1). Catalysed by succinate dehydrogenase flavoprotein subunit: sdhA (W01_10930); succinate dehydrogenase iron-sulfur subunit: sdhB (W01_10910); succinate dehydrogenase cytochrome b subunit: sdhC (W01_10950); succinate dehydrogenase membrane anchor subunit: sdhD (W01_10940).
9) Fumarate <=> (S)-Malate. (S)-Malate <=> Fumarate + H2O (R01082, EC 4.2.1.2). Catalysed by fumarate hydratase, class II: fumC (W01_05910).
10) (S)-Malate <=> Oxaloacetate. (S)-Malate + NAD+ <=> Oxaloacetate + NADH + H+ (R00342, EC 1.1.1.37). Catalysed by malate dehydrogenase: mdh (W01_07550).

[Reaction sequence 5]
1) Glycine + Lipoylprotein <=> [Protein]-S8-aminomethyldihydrolipoyllysine + CO2 (R03425, EC 1.4.4.2). Catalysed by glycine cleavage system P protein (glycine dehydrogenase): gcvP (W01_19020).
2) [Protein]-S8-aminomethyldihydrolipoyllysine + Tetrahydrofolate <=> Dihydrolipoylprotein + 5,10-Methylenetetrahydrofolate + Ammonia (R04125, EC 2.1.2.10). Catalysed by glycine cleavage system T protein (aminomethyltransferase): gcvT (W01_19040).
3) Dihydrolipoylprotein => Lipoylprotein. Dihydrolipoylprotein + NAD+ <=> Lipoylprotein + NADH + H+ (R03815, EC 1.8.1.4). Catalysed by dihydrolipoyl dehydrogenase: lpd, lpdA.
4) From the substrate of step 2: Glycine + Tetrahydrofolate => Ammonia + 5,10-Methylenetetrahydrofolate. Glycine + Tetrahydrofolate + NAD+ <=> 5,10-Methylenetetrahydrofolate + Ammonia + CO2 + NADH + H+ (R01221, EC 1.4.1.27). Catalysed by glycine cleavage system P protein (glycine dehydrogenase): gcvP; dihydrolipoyl dehydrogenase: lpd, lpdA; glycine cleavage system T protein (aminomethyltransferase): gcvT; glycine cleavage system H protein: gcvH (W01_19030).

[Reaction sequence 6]
1) 3-Phospho-D-glycerate => 3-Phosphonooxypyruvate. 3-Phospho-D-glycerate + NAD+ <=> 3-Phosphonooxypyruvate + NADH + H+ (R01513, EC 1.1.1.95). Catalysed by D-3-phosphoglycerate dehydrogenase / 2-oxoglutarate reductase: W01_07380.
2) 3-Phosphonooxypyruvate => O-Phospho-L-serine. O-Phospho-L-serine + 2-Oxoglutarate <=> 3-Phosphonooxypyruvate + L-Glutamate (R04173, EC 2.6.1.52). Catalysed by phosphoserine aminotransferase: serC (W01_07390).
3) O-Phospho-L-serine => L-Serine. O-Phospho-L-serine + H2O <=> L-Serine + Orthophosphate (R00582, EC 3.1.3.3). Catalysed by phosphoserine phosphatase: W01_23410.

[Reaction sequence 7]
1) L-Serine => O-Acetyl-L-serine. L-Serine + Acetyl-CoA <=> O-Acetyl-L-serine + CoA (R00586, EC 2.3.1.30). Catalysed by serine O-acetyltransferase: cysE (W01_23210).
2) O-Acetyl-L-serine + Hydrogen sulfide => L-Cysteine. O-Acetyl-L-serine + Hydrogen sulfide <=> L-Cysteine + Acetate (R00897, EC 2.5.1.47). Catalysed by cysteine synthase: cysK_1 (W01_13420), cysK_2 (W01_13990).

[Reaction sequence 8 (genes listed for only part of it)]
1) Glycine => L-Serine. 5,10-Methylenetetrahydrofolate + Glycine + H2O <=> Tetrahydrofolate + L-Serine (R00945, EC 2.1.2.1). Catalysed by glycine hydroxymethyltransferase: glyA1 (W01_20590).
2) L-Serine => Hydroxypyruvate. L-Serine + Glyoxylate <=> Hydroxypyruvate + Glycine (R00588, EC 2.6.1.45). Catalysed by alanine-glyoxylate transaminase / serine-glyoxylate transaminase / serine-pyruvate transaminase: agxT (W01_13740).
3) Hydroxypyruvate => D-Glycerate. Reaction R01388. No gene is listed for this step.
4) D-Glycerate => 2-Phospho-D-glycerate. Reaction R08572. No gene is listed for this step.
5) 2-Phospho-D-glycerate <=> Phosphoenolpyruvate. Reaction R00658 (eno), as in step 9 of reaction sequence 3.
6) Phosphoenolpyruvate => Oxaloacetate. Orthophosphate + Oxaloacetate <=> H2O + Phosphoenolpyruvate + CO2 (R00345, EC 4.1.1.31). Catalysed by phosphoenolpyruvate carboxylase: ppc (W01_20270).
7) Oxaloacetate <=> (S)-Malate. Reaction R00342 (mdh), as in step 10 of reaction sequence 4.
8) (S)-Malate => L-Malyl-CoA. ATP + (S)-Malate + CoA <=> ADP + Orthophosphate + L-Malyl-CoA (R01256, EC 6.2.1.9). Catalysed by malate-CoA ligase subunit beta: sucC_1 (W01_13790).
9) L-Malyl-CoA <=> Glyoxylate. L-Malyl-CoA <=> Acetyl-CoA + Glyoxylate (R00473, EC 4.1.3.24). Catalysed by malyl-CoA/(S)-citramalyl-CoA lyase: W01_13780.
10) Glyoxylate => Glycine. Reaction R00588 (agxT), as in step 2 of reaction sequence 8.

[Reaction sequence 9 (genes listed for only part of it)]
1) D-Ribulose 1,5-bisphosphate => 2-Phosphoglycolate + 3-Phospho-D-glycerate. D-Ribulose 1,5-bisphosphate + Oxygen <=> 3-Phospho-D-glycerate + 2-Phosphoglycolate (R03140, EC 4.1.1.39). Catalysed by ribulose-bisphosphate carboxylase large chain: cbbL; ribulose-bisphosphate carboxylase small chain: cbbS.
2) 2-Phosphoglycolate => Glycolate. Reaction R01334. No gene is listed for this step.
3) Glycolate + Oxygen => Glyoxylate + Hydrogen peroxide. Reaction R00475. No gene is listed for this step.
4) Hydrogen peroxide => Oxygen. 2 Hydrogen peroxide <=> Oxygen + 2 H2O (R00009, EC 1.11.1.6). Catalysed by catalase: katA (W01_22420).
5) From the product of step 3: Glyoxylate + L-Glutamate => 2-Oxoglutarate + Glycine. Glycine + 2-Oxoglutarate <=> Glyoxylate + L-Glutamate (R00372, EC 2.6.1.44). Catalysed by alanine-glyoxylate transaminase / serine-glyoxylate transaminase / serine-pyruvate transaminase: agxT.
* Alternative to step 5: Glyoxylate => Glycine. L-Alanine + Glyoxylate <=> Pyruvate + Glycine (R00369, EC 2.6.1.44). Catalysed by alanine-glyoxylate transaminase / serine-glyoxylate transaminase / serine-pyruvate transaminase: agxT.
6) Glycine => L-Serine. Reaction R00945 (glyA1), as in step 1 of reaction sequence 8.
7) L-Serine + Glyoxylate => Hydroxypyruvate + Glycine. Reaction R00588 (agxT), as in step 2 of reaction sequence 8.
8) Hydroxypyruvate => D-Glycerate. Reaction R01388 or R01392. No gene is listed for this step.
9) D-Glycerate => 3-Phospho-D-glycerate. Reaction R01514. No gene is listed for this step.
10) From the product of step 7: Glycine => Ammonia. Reaction R01221 (gcvP, lpd, lpdA, gcvT, gcvH), as in step 4 of reaction sequence 5.

[Further reactions]
* Acetyl-CoA => Malonyl-CoA. ATP + Acetyl-CoA + HCO3- <=> ADP + Orthophosphate + Malonyl-CoA (R00742, EC 6.4.1.2). Catalysed by acetyl-CoA carboxylase, biotin carboxylase subunit: fabG_1 (W01_17550); acetyl-CoA carboxylase carboxyl transferase subunit alpha: accA (W01_05100); acetyl-CoA carboxylase carboxyl transferase subunit beta: accD (W01_12750); acetyl-CoA carboxylase biotin carboxyl carrier protein: fabE (W01_17560).
* Propanoyl-CoA <=> L-erythro-3-Methylmalyl-CoA. Propanoyl-CoA + Glyoxylate <=> L-erythro-3-Methylmalyl-CoA (R00934, EC 4.1.3.24). Catalysed by malyl-CoA/(S)-citramalyl-CoA lyase: W01_13780.
* (3S)-Citramalyl-CoA <=> Acetyl-CoA + Pyruvate (R00237, EC 4.1.3.25). Catalysed by malyl-CoA/(S)-citramalyl-CoA lyase: W01_13780.
* (S)-3-Hydroxybutanoyl-CoA <=> Acetoacetyl-CoA. (S)-3-Hydroxybutanoyl-CoA + NAD+ <=> Acetoacetyl-CoA + NADH + H+ (R01975, EC 1.1.1.35). Catalysed by 3-hydroxyacyl-CoA dehydrogenase: fadB_acbP (W01_02050).
* Pyruvate => Phosphoenolpyruvate. ATP + Pyruvate + H2O <=> AMP + Phosphoenolpyruvate + Orthophosphate (R00199, EC 2.7.9.2). Catalysed by pyruvate, water dikinase: ppsA (W01_06890).
* Acetate <=> Acetyl phosphate. ATP + Acetate <=> ADP + Acetyl phosphate (R00315, EC 2.7.2.1). Catalysed by acetate kinase: ackA (W01_04920).
* Acetate => Acetyl-CoA. ATP + Acetate + CoA <=> AMP + Diphosphate + Acetyl-CoA (R00235, EC 6.2.1.1). Catalysed by acetyl-CoA synthetase: acsA (W01_00220).
* 10-Formyltetrahydrofolate => 5,10-Methenyltetrahydrofolate. 5,10-Methenyltetrahydrofolate + H2O <=> 10-Formyltetrahydrofolate + H+ (R01655, EC 3.5.4.9). Catalysed by methylenetetrahydrofolate dehydrogenase (NADP+) / methenyltetrahydrofolate cyclohydrolase: folD (W01_14680).
* 5,10-Methenyltetrahydrofolate => 5,10-Methylenetetrahydrofolate. 5,10-Methylenetetrahydrofolate + NADP+ <=> 5,10-Methenyltetrahydrofolate + NADPH (R01220, EC 1.5.1.5). Catalysed by methylenetetrahydrofolate dehydrogenase (NADP+) / methenyltetrahydrofolate cyclohydrolase: folD.
* 5,10-Methylenetetrahydrofolate => 5-Methyltetrahydrofolate. 5-Methyltetrahydrofolate + NAD+ <=> 5,10-Methylenetetrahydrofolate + NADH + H+ (R07168, EC 1.5.1.54). Catalysed by methylenetetrahydrofolate reductase (NADH): metF (W01_13040).
* (S)-Malate <=> Pyruvate + CO2. (S)-Malate + NADP+ <=> Pyruvate + CO2 + NADPH + H+ (R00216, EC 1.1.1.40). Catalysed by malate dehydrogenase (oxaloacetate-decarboxylating)(NADP+): maeB (W01_16010).
* D-Ribose 5-phosphate <=> 5-Phospho-alpha-D-ribose 1-diphosphate. ATP + D-Ribose 5-phosphate <=> AMP + 5-Phospho-alpha-D-ribose 1-diphosphate (R01049, EC 2.7.6.1). Catalysed by ribose-phosphate pyrophosphokinase: prs (W01_23000).
* (Z)-But-2-ene-1,2,3-tricarboxylate <=> (2S,3R)-3-Hydroxybutane-1,2,3-tricarboxylate. (2S,3R)-3-Hydroxybutane-1,2,3-tricarboxylate <=> (Z)-But-2-ene-1,2,3-tricarboxylate + H2O (R04425, EC 4.2.1.99). Catalysed by aconitate hydratase A / 2-methylisocitrate dehydratase: acnA.
* Pyruvate => Acetyl-CoA. Pyruvate + CoA + NAD+ <=> Acetyl-CoA + CO2 + NADH + H+ (R00209, EC 1.2.1.104). Catalysed by pyruvate dehydrogenase E1 component: aceE (W01_16740); dihydrolipoyl dehydrogenase: lpd, lpdA; pyruvate dehydrogenase E2 component (dihydrolipoyllysine-residue acetyltransferase): aceF (W01_16750).
* 2-Oxoglutarate => Succinyl-CoA. 2-Oxoglutarate + CoA + NAD+ <=> Succinyl-CoA + CO2 + NADH + H+ (R08549, EC 1.2.1.105). Catalysed by 2-oxoglutarate dehydrogenase E1 component: sucA; dihydrolipoyl dehydrogenase: lpd, lpdA; 2-oxoglutarate dehydrogenase E2 component (dihydrolipoamide succinyltransferase): sucB.
* alpha-D-Glucose 6-phosphate <=> beta-D-Fructose 6-phosphate (R02740, EC 5.3.1.9). Catalysed by glucose-6-phosphate isomerase: pgi.
* L-Serine => Ammonia + Pyruvate. L-Serine <=> Pyruvate + Ammonia (R00220, EC 4.3.1.19). Catalysed by threonine dehydratase: ilvA (W01_16720).
* Formaldehyde => Formate. S-Formylglutathione + H2O <=> Formate + Glutathione (R00527, EC 3.1.2.12). Catalysed by S-formylglutathione hydrolase: W01_04550.
* Formaldehyde => Formate. S-(Hydroxymethyl)glutathione + NAD+ <=> S-Formylglutathione + NADH + H+ (R06983, EC 1.1.1.284). Catalysed by S-(hydroxymethyl)glutathione dehydrogenase / alcohol dehydrogenase: W01_04540.

Name of this pathway: Carbon metabolism - Candidatus Nitrotoga sp. AM1P
KEGG pathway nim01200
Class: Pathway map

[Modules complete in this genome]
* Serine biosynthesis, glycerate-3P => serine (M00020)
* Cysteine biosynthesis, serine => cysteine (M00021)
* Citrate cycle, first carbon oxidation, oxaloacetate => 2-oxoglutarate (M00010)
* Citrate cycle, second carbon oxidation, 2-oxoglutarate => oxaloacetate (M00011)
* Glycolysis, core module involving three-carbon compounds (M00002)
* Pentose phosphate pathway (Pentose phosphate cycle) (M00004)
* PRPP biosynthesis, ribose-5P => PRPP (M00005)
* Pentose phosphate pathway, oxidative phase, glucose-6P => ribulose-5P (M00006)
* Glycolysis (Embden-Meyerhof pathway), glucose => pyruvate (M00001)
* Pentose phosphate pathway, non-oxidative phase, fructose-6P => ribose-5P (M00007)
* Citrate cycle (TCA cycle, Krebs cycle) (M00009)
* Glycine cleavage system (M00621)
* CAM (Crassulacean acid metabolism), dark (M00168)
* Pyruvate oxidation, pyruvate => acetyl-CoA (M00307)
* Reductive pentose phosphate cycle (Calvin cycle) (M00165)
